Glutathione metabolism in Homo sapiens
Subsystem of blankName (saracardoso/Metabolic_Models), a genome-scale metabolic model of Homo sapiens. It holds 17 reactions and 33 genes.

1. MAR03933, EC 1.1.1.284
   formylglutathione + H+ + NADH ⇌ hydroxymethylglutathione + NAD+  (cytosol)
   Genes: ADH5
   Evidence: PMID 18288723

2. MAR03937, EC 3.1.2.12
   formylglutathione + H2O → formate + GSH + H+  (cytosol)
   Genes: ESD
   Evidence: PMID 18288723

3. MAR04116, EC 1.11.1.9, 1.11.1.15
   2 GSH + H2O2 → GSSG + 2 H2O  (cytosol)
   Genes: GPX7 or PRDX1 or PRDX6 or PRDX5 or GPX8 or PRDX3 or GPX4 or PRDX2 or GPX2 or GPX6 or GPX3 or GPX5 or GPX1
   Evidence: PMID 12427732, 2229017, 25178, 28781, 4209402, 6882790, 7437054 Closed in the default model.

4. MAR03868, EC 1.8.1.7
   GSSG + H+ + NADH → 2 GSH + NAD+  (cytosol)
   Genes: GSR
   Evidence: PMID 10781871, 12821209, 237878, 31912, 4380255, 8981046, 9621574

5. MAR04175, EC 2.3.2.2, 3.4.11.4
   GSH + H2O → cys-gly + glutamate  (cytosol)
   Genes: GGT5 or GGT1 or GGTLC2 or GGT7 or GGT2P or GGT6 or GGTLC3
   Evidence: PMID 1968061, 3511062 Closed in the default model.

6. MAR04328, EC 3.4.11.1, 3.4.11.2
   cys-gly + H2O → cysteine + glycine  (cytosol)
   Genes: LAP3 or NPEPPS or ANPEP
   Evidence: PMID 16189153, 9751082 Closed in the default model.

7. MAR04324, EC 6.3.2.2
   ATP + cysteine + glutamate → ADP + gamma-glutamyl-cysteine + H+ + Pi  (cytosol)
   Genes: GCLC and GCLM
   Evidence: PMID 10218110, 10978506

8. MAR04326, EC 6.3.2.3
   ATP + gamma-glutamyl-cysteine + glycine → ADP + GSH + H+ + Pi  (cytosol)
   Genes: GSS
   Evidence: PMID 10978506, 11080313, 2888673

9. MAR08769, EC 2.3.2.2
   alanine [cytosol] + GSH [cytosol] → (5-L-glutamyl)-L-amino acid [extracellular] + cys-gly [extracellular]
   Genes: GGT5 or GGT1 or GGTLC2 or GGT7 or GGT2P or GGTLC1 or GGT6

10. MAR08770, EC 2.3.2.4
   (5-L-glutamyl)-L-amino acid [extracellular] → 5-oxoproline [cytosol] + alanine [cytosol]
   Genes: GGCT or GGACT

11. MAR03889, EC 3.5.2.9
   5-oxoproline + ATP + 2 H2O → ADP + glutamate + H+ + Pi  (cytosol)
   Genes: OPLAH
   Evidence: PMID 10078874, 9516961 Closed in the default model.

12. MAR04329, EC 3.4.11.1, 3.4.11.2
   cys-gly + H2O → cysteine + glycine  (extracellular)
   Genes: LAP3 or NPEPPS or ANPEP
   Evidence: PMID 16189153, 9751082 Closed in the default model.

13. MAR04708, EC 2.3.2.4
   gamma-glutamyl-cysteine → 5-oxoproline + cysteine  (cytosol)
   Genes: GGCT or GGACT
   Evidence: PMID 6137189 Closed in the default model.

14. MAR04120, EC 1.11.1.9, 1.11.1.15
   2 GSH + H2O2 → GSSG + 2 H2O  (extracellular)
   Genes: GPX7 or PRDX1 or PRDX6 or PRDX5 or GPX8 or PRDX3 or GPX4 or PRDX2 or GPX2 or GPX6 or GPX3 or GPX5 or GPX1
   Evidence: PMID 12427732, 2229017, 25178, 28781, 4209402, 6882790, 7437054 Closed in the default model.

15. MAR04176, EC 2.3.2.2, 3.4.11.4
   GSH + H2O → cys-gly + glutamate  (extracellular)
   Genes: GGT5 or GGT1 or GGTLC2 or GGT7 or GGT2P or GGT6 or GGTLC3
   Evidence: PMID 1968061, 3511062 Closed in the default model.

16. MAR03869, EC 1.8.1.7
   GSSG + H+ + NADH → 2 GSH + NAD+  (mitochondria)
   Genes: GSR
   Evidence: PMID 10781871, 12821209, 237878, 31912, 4380255, 8981046, 9621574

17. MAR04121, EC 1.11.1.9, 1.11.1.15
   2 GSH + H2O2 → GSSG + 2 H2O  (mitochondria)
   Genes: GPX7 or PRDX1 or PRDX6 or PRDX5 or GPX8 or PRDX3 or GPX4 or PRDX2 or GPX2 or GPX6 or GPX3 or GPX5 or GPX1
   Evidence: PMID 12427732, 2229017, 25178, 28781, 4209402, 6882790, 7437054

Genes: GSR, OPLAH, ADH5, ESD, GPX7, PRDX1, PRDX6, PRDX5, GPX8, PRDX3, GPX4, PRDX2, GPX2, GPX6, GPX3, GPX5, GPX1, GGT5, GGT1, GGTLC2, GGT7, GGT2P, GGT6, GGTLC3, GCLC, GCLM, GSS, LAP3, NPEPPS, ANPEP, GGCT, GGACT, GGTLC1